# Nitrogen cycle - Rugosibacter aromaticivorans
KEGG pathway rbu01310
Organism: Rugosibacter aromaticivorans (Prokaryotes > Bacteria > Betaproteobacteria > Rugosibacter)
Projected from a reference pathway through KEGG orthologs, so not all of it need apply to this organism.
Class: Pathway map

[Assimilatory nitrate reduction, nitrate => ammonia (module M00531, complete in this genome)]
(1) Nitrate => Nitrite. Nitrite + Acceptor + H2O <=> Nitrate + Reduced acceptor (R00798, EC 1.7.99.-). Catalysed by assimilatory nitrate reductase catalytic subunit: PG1C_12090.
(2) Nitrite => Ammonia. Ammonia + 3 NAD+ + 2 H2O <=> Nitrite + 3 NADH + 3 H+ (R00787, EC 1.7.1.4). Catalysed by nitrite reductase [NAD(P)H] small subunit: PG1C_12095; nitrite reductase [NAD(P)H] large subunit: PG1C_12100. Alternatively: Ammonia + 3 NADP+ + 2 H2O <=> Nitrite + 3 NADPH + 3 H+ (R00789, EC 1.7.1.4). Catalysed by nitrite reductase [NAD(P)H] small subunit: PG1C_12095; nitrite reductase [NAD(P)H] large subunit: PG1C_12100.

[Further reactions]
- Nitric oxide => Nitrous oxide. 2 Nitric oxide + 2 Ferrocytochrome c + 2 H+ <=> Nitrous oxide + 2 Ferricytochrome c + H2O (R00294, EC 1.7.2.5). Catalysed by nitric oxide reductase subunit B: PG1C_09745.

[Modules complete in this genome]
- Assimilatory nitrate reduction, nitrate => ammonia (M00531)
